A KEGG organism pathway
Organism: Chlamydia trachomatis F/SWFPminus (Prokaryotes > Bacteria > Chlamydiota > Chlamydia)
Derived from the reference map by orthology, which does not show that the pathway is active here.

[Genes]
eno (SWFP_6341): enolase [K01689; EC 4.2.1.11]
pnp (SWFP_9261): polyribonucleotide nucleotidyltransferase [K00962; EC 2.7.7.8]
vacB (SWFP_4261): exoribonuclease II [K12573; EC 3.1.13.1]
rho (SWFP_5321): transcription termination factor rho [K03628]
pfkA (SWFP_2151): pyrophosphate--fructose 6-phosphate 1-phosphotransferase [K00850; EC 2.7.1.11]
dnaK (SWFP_4251): chaperone protein [K04043]
hsp60_1 (SWFP_1161): chaperonin GroEL [K04077; EC 5.6.1.7]
pcnB_1 (SWFP_7671): polyA polymerase [K00970; EC 2.7.7.19]
pcnB (SWFP_4401): polyA polymerase [K00970; EC 2.7.7.19]

Name of this pathway: RNA degradation - Chlamydia trachomatis F/SWFPminus
KEGG pathway ctfw03018
Class: Genetic Information Processing > Folding, sorting and degradation
